# Cardiolipin Biosynthesis CL(20:4(5Z,8Z,11Z,14Z)/20:5(5Z,8Z,11Z,14Z,17Z)/18:4(6Z,9Z,12Z,15Z)/20:3(11Z,14Z,17Z)) (SMP0251975)

Organism: Homo sapiens
Category: Metabolite Pathway / Metabolic

## Summary
Cardiolipin (CL) is an important component of the inner mitochondrial membrane where it constitutes about 20% of the total lipid composition. It is essential for the optimal function of numerous enzymes that are involved in mitochondrial energy metabolism (Wikipedia). Cardiolipin biosynthesis occurs mainly in the mitochondria, but there also exists an alternative synthesis route for CDP-diacylglycerol that takes place in the endoplasmic reticulum. This second route may supplement this pathway. All membrane-localized enzymes are coloured dark green in the image. First, dihydroxyacetone phosphate (or glycerone phosphate) from glycolysis is used by the cytosolic enzyme glycerol-3-phosphate dehydrogenase [NAD(+)] to synthesize sn-glycerol 3-phosphate. Second, the mitochondrial outer membrane enzyme glycerol-3-phosphate acyltransferase esterifies an acyl-group to the sn-1 position of sn-glycerol 3-phosphate to form 1-acyl-sn-glycerol 3-phosphate (lysophosphatidic acid or LPA). Third, the enzyme 1-acyl-sn-glycerol-3-phosphate acyltransferase converts LPA into phosphatidic acid (PA or 1,2-diacyl-sn-glycerol 3-phosphate) by esterifying an acyl-group to the sn-2 position of the glycerol backbone. PA is then transferred to the inner mitochondrial membrane to continue cardiolipin synthesis. Fourth, magnesium-dependent phosphatidate cytidylyltransferase catalyzes the conversion of PA into CDP-diacylglycerol. Fifth, CDP-diacylglycerol--glycerol-3-phosphate 3-phosphatidyltransferase synthesizes phosphatidylglycerophosphate (PGP). Sixth, phosphatidylglycerophosphatase and protein-tyrosine phosphatase dephosphorylates PGP to form phosphatidylglycerol (PG). Last, cardiolipin synthase catalyzes the synthesis of cardiolipin by transferring a phosphatidyl group from a second CDP-diacylglycerol to PG. It requires a divalent metal cation cofactor.

## Reactions among these elements
1. Dihydroxyacetone phosphate + NADH => Glycerol 3-phosphate + NAD; catalyst: Glycerol-3-phosphate dehydrogenase [NAD(+)], cytoplasmic (GPD1)
2. CDP-DG(20:4(5Z,8Z,11Z,14Z)/20:5(5Z,8Z,11Z,14Z,17Z)) + Glycerol 3-phosphate => PGP(20:4(5Z,8Z,11Z,14Z)/20:5(5Z,8Z,11Z,14Z,17Z)) + Cytidine monophosphate; catalyst: CDP-diacylglycerol--glycerol-3-phosphate 3-phosphatidyltransferase, mitochondrial
3. Arachidonyl-CoA + Glycerol 3-phosphate => Coenzyme A + LysoPA(20:4(5Z,8Z,11Z,14Z)/0:0); catalyst: Glycerol-3-phosphate acyltransferase (GPAM)
4. LysoPA(20:4(5Z,8Z,11Z,14Z)/0:0) + Eicosapentaenoyl-CoA => Coenzyme A + PA(20:4(5Z,8Z,11Z,14Z)/20:5(5Z,8Z,11Z,14Z,17Z)); catalyst: 1-Acyl-sn-glycerol-3-phosphate acyltransferase epsilon

## Proteins
Glycerol-3-phosphate dehydrogenase [NAD(+)], cytoplasmic (GPD1, P21695); 1-Acyl-sn-glycerol-3-phosphate acyltransferase epsilon (AGPAT5, Q9NUQ2); Phosphatidate cytidylyltransferase 2 (CDS2, O95674); CDP-diacylglycerol--glycerol-3-phosphate 3-phosphatidyltransferase, mitochondrial (PGS1, Q32NB8); Phosphatidylglycerophosphatase and protein-tyrosine phosphatase 1 (PTPMT1, Q8WUK0); Cardiolipin synthase (CRLS1, Q9UJA2); Glycerol-3-phosphate acyltransferase

## Genes in the diagram
GPAM

## Metabolites
Arachidonyl-CoA; CDP-DG(20:4(5Z,8Z,11Z,14Z)/20:5(5Z,8Z,11Z,14Z,17Z)); Coenzyme A; Cytidine monophosphate; Cytidine triphosphate; Dihydroxyacetone phosphate; Eicosapentaenoyl-CoA; Glycerol 3-phosphate; Hydrogen Ion; LysoPA(20:4(5Z,8Z,11Z,14Z)/0:0); NAD; NADH; PA(20:4(5Z,8Z,11Z,14Z)/20:5(5Z,8Z,11Z,14Z,17Z)); PG(16:0/16:0); PGP(20:4(5Z,8Z,11Z,14Z)/20:5(5Z,8Z,11Z,14Z,17Z)); Phosphate; Pyrophosphate; Water

## References
PMID 16678169, PMID 21173190, PMID 22409430, PMID 16460752, PMID 24549054, PMID 7772607, PMID 14702039, PMID 17974005